Cardiolipin Biosynthesis CL(13:0/13:0/i-15:0/20:0) (SMP0665881)

Organism: Rattus norvegicus
Category: Metabolite Pathway / Metabolic
Propagated by homology from SMP0225380

Description:
Cardiolipin (CL) is an important component of the inner mitochondrial membrane where it constitutes about 20% of the total lipid composition. It is essential for the optimal function of numerous enzymes that are involved in mitochondrial energy metabolism (Wikipedia). Cardiolipin biosynthesis occurs mainly in the mitochondria, but there also exists an alternative synthesis route for CDP-diacylglycerol that takes place in the endoplasmic reticulum. This second route may supplement this pathway. All membrane-localized enzymes are coloured dark green in the image. First, dihydroxyacetone phosphate (or glycerone phosphate) from glycolysis is used by the cytosolic enzyme glycerol-3-phosphate dehydrogenase [NAD(+)] to synthesize sn-glycerol 3-phosphate. Second, the mitochondrial outer membrane enzyme glycerol-3-phosphate acyltransferase esterifies an acyl-group to the sn-1 position of sn-glycerol 3-phosphate to form 1-acyl-sn-glycerol 3-phosphate (lysophosphatidic acid or LPA). Third, the enzyme 1-acyl-sn-glycerol-3-phosphate acyltransferase converts LPA into phosphatidic acid (PA or 1,2-diacyl-sn-glycerol 3-phosphate) by esterifying an acyl-group to the sn-2 position of the glycerol backbone. PA is then transferred to the inner mitochondrial membrane to continue cardiolipin synthesis. Fourth, magnesium-dependent phosphatidate cytidylyltransferase catalyzes the conversion of PA into CDP-diacylglycerol. Fifth, CDP-diacylglycerol--glycerol-3-phosphate 3-phosphatidyltransferase synthesizes phosphatidylglycerophosphate (PGP). Sixth, phosphatidylglycerophosphatase and protein-tyrosine phosphatase dephosphorylates PGP to form phosphatidylglycerol (PG). Last, cardiolipin synthase catalyzes the synthesis of cardiolipin by transferring a phosphatidyl group from a second CDP-diacylglycerol to PG. It requires a divalent metal cation cofactor.

References:
PMID 15057822, PMID 22673903, PMID 15489334, PMID 15632090